SRR9219957.asm1 (Gibbons-Lab/2021_microbiome_course_data): Starch and sucrose metabolism
Organism: an organism or community that the file does not name
8 reactions and 10 genes.
The model file names no subsystems; reactions are grouped by the subsystem or pathway that their identifiers have in BiGG, VMH, KEGG or MetaCyc, so a group may be only a fragment of its pathway.

- Cellobiose 6 phosphate C12H21O14P + H2O -> D-Glucose 6-phosphate + D-Glucose + 2 H+ in the cytosol. 6PHBG_2, encoded by k141_34_186 or k141_34_187.
- H2O + Maltose 6'-phosphate <-> D-Glucose 6-phosphate + D-Glucose in the cytosol. Maltose 6  phosphate glucosidase (EC 3.2.1.122), encoded by k141_34_186 or k141_34_187.
- Cellobiose + H2O <-> 2 D-Glucose in the cytosol. Beta-glucosidase (EC 3.2.1.21, 3.2.1.74), encoded by k141_58_58 or k141_7_17.
- H2O + Sucrose 6-phosphate -> Beta-D-fructose + D-Glucose 6-phosphate in the cytosol. FFSD_2, encoded by k141_22_80.
- H2O + Maltose -> 2 D-Glucose in the cytosol. Alpha glucosidase (EC 3.2.1.20), encoded by k141_31_60 or k141_54_69.
- Maltose + Phosphate -> Beta D Glucose 1 phosphate + D-Glucose in the cytosol. Maltose phosphorylase (EC 2.4.1.8), encoded by k141_27_205.
- Beta D Glucose 1 phosphate -> D-Glucose 6-phosphate in the cytosol. PGMT_2, encoded by k141_27_204.
- Maltose + Phosphate -> H2O + Maltose 6'-phosphate in the cytosol. MNXR86162, encoded by k141_54_35.